One subsystem of Path2Models BMID000000142246, a genome-scale metabolic model of Bibersteinia trehalosi USDA-ARS-USMARC-192: 2 reactions and 3 genes.
The model assigns no subsystems; reactions are grouped by the KEGG pathway of their KEGG reaction, so a group may be only a fragment of its pathway. Arrows are two-way because the pipeline did not curate directions.

1. acetaldehyde:NAD+ oxidoreductase (CoA-acetylating), EC 1.2.1.10
   H(+) + NADH(2-) + acetyl-CoA(4-) <-> CoA + acetaldehyde + NAD(+)  (intracellular)
   Genes: WQG_6060

2. R03966, EC 5.3.2.-, 5.3.2.6
   (3E)-2-oxohex-3-enedioate <-> (3E)-2-oxohex-3-enedioate  (intracellular)
   Genes: WQG_1290 or WQG_6500

Genes: WQG_1290, WQG_6500, WQG_6060

Subsystem: Dioxin degradation